A KEGG organism pathway
Organism: Microbulbifer sp. CNSA002 (Prokaryotes > Bacteria > other Gammaproteobacteria > Microbulbifer)
Derived from the reference map by orthology, which does not show that the pathway is active here.
Only part of this genome's gene assignments is listed here.

Reaction sequence 1 (genes listed for only part of it):
Step 1: Chorismate <=> 4-Hydroxybenzoate. 4-Hydroxybenzoate + Pyruvate <=> Chorismate (R01302, EC 4.1.3.40). Catalysed by chorismate lyase: ACG1BZ_22980.
Step 2: 4-Hydroxybenzoate + all-trans-Polyprenyl diphosphate => 4-Hydroxy-3-polyprenylbenzoate. all-trans-Polyprenyl diphosphate + 4-Hydroxybenzoate <=> 4-Hydroxy-3-polyprenylbenzoate + Diphosphate (R05000, EC 2.5.1.39). Catalysed by 4-hydroxybenzoate polyprenyltransferase: ubiA (ACG1BZ_22985).
Step 3: 4-Hydroxy-3-polyprenylbenzoate => 2-Polyprenylphenol. 2-Polyprenylphenol + CO2 <=> 4-Hydroxy-3-polyprenylbenzoate (R04985, EC 4.1.1.98). Catalysed by 4-hydroxy-3-polyprenylbenzoate decarboxylase: ubiD (ACG1BZ_01180); flavin prenyltransferase: ACG1BZ_18800.
Step 4: 2-Polyprenylphenol => 2-Polyprenyl-6-hydroxyphenol. 2-Polyprenylphenol + NADPH + H+ + Oxygen <=> 2-Polyprenyl-6-hydroxyphenol + NADP+ + H2O (R08768, EC 1.14.13.240). Catalysed by 2-polyprenylphenol 6-hydroxylase: ACG1BZ_21430.
Step 5: 2-Polyprenyl-6-hydroxyphenol => 2-Polyprenyl-6-methoxyphenol. 2-Polyprenyl-6-hydroxyphenol + S-Adenosyl-L-methionine <=> 2-Polyprenyl-6-methoxyphenol + S-Adenosyl-L-homocysteine (R08769, EC 2.1.1.222). Catalysed by 2-polyprenyl-6-hydroxyphenyl methylase / 3-demethylubiquinone-9 3-methyltransferase: ubiG (ACG1BZ_15930).
Step 6: 2-Polyprenyl-6-methoxyphenol => 2-Methoxy-6-all-trans-polyprenyl-1,4-benzoquinol. Reaction R12658.
Step 7: 2-Methoxy-6-all-trans-polyprenyl-1,4-benzoquinol => 5-Methoxy-2-methyl-3-(all-trans-polyprenyl)benzene-1,4-diol. S-Adenosyl-L-methionine + 2-Methoxy-6-all-trans-polyprenyl-1,4-benzoquinol <=> S-Adenosyl-L-homocysteine + 5-Methoxy-2-methyl-3-(all-trans-polyprenyl)benzene-1,4-diol (R09737, EC 2.1.1.201). Catalysed by demethylmenaquinone methyltransferase / 2-methoxy-6-polyprenyl-1,4-benzoquinol methylase: ubiE (ACG1BZ_22675).
Step 8: 5-Methoxy-2-methyl-3-(all-trans-polyprenyl)benzene-1,4-diol => 3-Demethylubiquinol. 5-Methoxy-2-methyl-3-(all-trans-polyprenyl)benzene-1,4-diol + Reduced acceptor + Oxygen <=> 3-Demethylubiquinol + Acceptor + H2O (R12067, EC 1.14.99.60). Catalysed by 3-demethoxyubiquinol 3-hydroxylase: coq7 (ACG1BZ_02325).
Step 9: 3-Demethylubiquinol => Ubiquinol. S-Adenosyl-L-methionine + 3-Demethylubiquinol <=> S-Adenosyl-L-homocysteine + Ubiquinol (R12657, EC 2.1.1.64). Catalysed by 2-polyprenyl-6-hydroxyphenyl methylase / 3-demethylubiquinone-9 3-methyltransferase: ubiG.

Further reactions:
  Chorismate <=> Isochorismate (R01717, EC 5.4.4.2). Catalysed by salicylate biosynthesis isochorismate synthase: ACG1BZ_12350.
  1,4-Dihydroxy-2-naphthoyl-CoA => 1,4-Dihydroxy-2-naphthoate. 1,4-Dihydroxy-2-naphthoyl-CoA + H2O <=> 1,4-Dihydroxy-2-naphthoate + CoA (R07262, EC 3.1.2.28). Catalysed by 1,4-dihydroxy-2-naphthoyl-CoA hydrolase: ACG1BZ_20655.
  Demethylmenaquinol => Menaquinol. Demethylmenaquinol + S-Adenosyl-L-methionine <=> Menaquinol + S-Adenosyl-L-homocysteine (R09736, EC 2.1.1.163). Catalysed by demethylmenaquinone methyltransferase / 2-methoxy-6-polyprenyl-1,4-benzoquinol methylase: ubiE.
  Phylloquinone => Phylloquinol. Phylloquinone + NADH + H+ <=> Phylloquinol + NAD+ (R03816, EC 1.6.5.2). Catalysed by NAD(P)H dehydrogenase (quinone): ACG1BZ_16500; NAD(P)H dehydrogenase (quinone): wrbA (ACG1BZ_06885), ACG1BZ_13290.
  Links 2-Polyprenyl-3-methyl-6-methoxy-1,4-benzoquinone and 2-Polyprenyl-3-methyl-5-hydroxy-6-methoxy-1,4-benzoquinone. 2-Polyprenyl-3-methyl-6-methoxy-1,4-benzoquinone + Reduced acceptor + Oxygen <=> 2-Polyprenyl-3-methyl-5-hydroxy-6-methoxy-1,4-benzoquinone + Acceptor + H2O (R08775, EC 1.14.13.-). Catalysed by 3-demethoxyubiquinol 3-hydroxylase: coq7.
  Menaquinone => Menaquinol. Menaquinone + H+ + NADH <=> Menaquinol + NAD+ (R02964, EC 1.6.5.2). Catalysed by NAD(P)H dehydrogenase (quinone): ACG1BZ_16500; NAD(P)H dehydrogenase (quinone): wrbA, ACG1BZ_13290.
  3-(4-Hydroxyphenyl)pyruvate => Homogentisate. 3-(4-Hydroxyphenyl)pyruvate + Oxygen <=> Homogentisate + CO2 (R02521, EC 1.13.11.27). Catalysed by 4-hydroxyphenylpyruvate dioxygenase: hppD (ACG1BZ_00610).
  4-Hydroxybenzoyl-CoA => 4-Hydroxybenzoate. 4-Hydroxybenzoyl-CoA + H2O <=> 4-Hydroxybenzoate + CoA (R01301, EC 3.1.2.23). Catalysed by 4-hydroxybenzoyl-CoA thioesterase: ybgC (ACG1BZ_03620).
  2-Polyprenyl-6-methoxy-1,4-benzoquinone + S-Adenosyl-L-methionine <=> 2-Polyprenyl-3-methyl-6-methoxy-1,4-benzoquinone + S-Adenosyl-L-homocysteine (R08774). Catalysed by demethylmenaquinone methyltransferase / 2-methoxy-6-polyprenyl-1,4-benzoquinol methylase: ubiE.

The pathway described above: Ubiquinone and other terpenoid-quinone biosynthesis - Microbulbifer sp. CNSA002
KEGG pathway mcns00130
Class: Metabolism > Metabolism of cofactors and vitamins

Ubiquinone (UQ), also called coenzyme Q, and plastoquinone (PQ) are electron carriers in oxidative phosphorylation and photosynthesis, respectively. The quinoid nucleus of ubiquinone is derived from the shikimate pathway; 4-hydroxybenzoate is directly formed from chorismate in bacteria, while it can be formed from either chorismate or tyrosine in yeast. The following biosynthesis of terpenoid moiety involves reactions of prenylation, decarboxylation, and three hydroxylations alternating with three methylations. The order of these reactions are somewhat different between bacteria and yeast. Phylloquinone (vitamin K1), menaquinone (vitamin K2), and tocopherol (vitamin E) are fat-soluble vitamins. Phylloquinone is a compound present in all photosynthetic plants serving as a cofactor for photosystem I-mediated electron transport. Menaquinone is an obligatory component of the electron-transfer pathway in bacteria.

Modules complete in this genome:
  Ubiquinone biosynthesis, prokaryotes, chorismate (+ polyprenyl-PP) => ubiquinol (M00117)
